Cardiolipin Biosynthesis CL(18:4(6Z,9Z,12Z,15Z)/14:0/22:6(4Z,7Z,10Z,13Z,16Z,19Z)/22:6(4Z,7Z,10Z,13Z,16Z,19Z)) (SMP0219046)

Organism: Homo sapiens
Category: Metabolite Pathway / Metabolic

Description:
Cardiolipin (CL) is an important component of the inner mitochondrial membrane where it constitutes about 20% of the total lipid composition. It is essential for the optimal function of numerous enzymes that are involved in mitochondrial energy metabolism (Wikipedia). Cardiolipin biosynthesis occurs mainly in the mitochondria, but there also exists an alternative synthesis route for CDP-diacylglycerol that takes place in the endoplasmic reticulum. This second route may supplement this pathway. All membrane-localized enzymes are coloured dark green in the image. First, dihydroxyacetone phosphate (or glycerone phosphate) from glycolysis is used by the cytosolic enzyme glycerol-3-phosphate dehydrogenase [NAD(+)] to synthesize sn-glycerol 3-phosphate. Second, the mitochondrial outer membrane enzyme glycerol-3-phosphate acyltransferase esterifies an acyl-group to the sn-1 position of sn-glycerol 3-phosphate to form 1-acyl-sn-glycerol 3-phosphate (lysophosphatidic acid or LPA). Third, the enzyme 1-acyl-sn-glycerol-3-phosphate acyltransferase converts LPA into phosphatidic acid (PA or 1,2-diacyl-sn-glycerol 3-phosphate) by esterifying an acyl-group to the sn-2 position of the glycerol backbone. PA is then transferred to the inner mitochondrial membrane to continue cardiolipin synthesis. Fourth, magnesium-dependent phosphatidate cytidylyltransferase catalyzes the conversion of PA into CDP-diacylglycerol. Fifth, CDP-diacylglycerol--glycerol-3-phosphate 3-phosphatidyltransferase synthesizes phosphatidylglycerophosphate (PGP). Sixth, phosphatidylglycerophosphatase and protein-tyrosine phosphatase dephosphorylates PGP to form phosphatidylglycerol (PG). Last, cardiolipin synthase catalyzes the synthesis of cardiolipin by transferring a phosphatidyl group from a second CDP-diacylglycerol to PG. It requires a divalent metal cation cofactor.

Reactions among these elements:
1. Dihydroxyacetone phosphate + NADH => Glycerol 3-phosphate + NAD; enzyme: Glycerol-3-phosphate dehydrogenase [NAD(+)], cytoplasmic (GPD1)
2. Stearidonoyl-CoA + Glycerol 3-phosphate => Coenzyme A + LysoPA(18:4(6Z,9Z,12Z,15Z)/0:0); enzyme: Glycerol-3-phosphate acyltransferase (GPAM)

Proteins:
Glycerol-3-phosphate dehydrogenase [NAD(+)], cytoplasmic (GPD1, P21695); 1-Acyl-sn-glycerol-3-phosphate acyltransferase epsilon (AGPAT5, Q9NUQ2); Phosphatidate cytidylyltransferase 2 (CDS2, O95674); CDP-diacylglycerol--glycerol-3-phosphate 3-phosphatidyltransferase, mitochondrial (PGS1, Q32NB8); Phosphatidylglycerophosphatase and protein-tyrosine phosphatase 1 (PTPMT1, Q8WUK0); Cardiolipin synthase (CRLS1, Q9UJA2); Glycerol-3-phosphate acyltransferase

Genes in the diagram:
GPAM

Metabolites:
CDP-DG(22:6(4Z,7Z,10Z,13Z,16Z,19Z)/22:6(4Z,7Z,10Z,13Z,16Z,19Z)); Coenzyme A; Cytidine monophosphate; Cytidine triphosphate; Dihydroxyacetone phosphate; Glycerol 3-phosphate; Hydrogen Ion; LysoPA(18:4(6Z,9Z,12Z,15Z)/0:0); NAD; NADH; PA(18:4(6Z,9Z,12Z,15Z)/14:0); PG(16:0/16:0); Phosphate; Pyrophosphate; Stearidonoyl-CoA; Tetradecanoyl-CoA ; Water

References:
PMID 16678169, PMID 21173190, PMID 22409430, PMID 18238778, PMID 16460752, PMID 24549054, PMID 7772607, PMID 14702039, PMID 17974005